Pathway: Butanoate metabolism - Mycolicibacterium sp. ELW1
KEGG pathway myce00650
Organism: Mycolicibacterium sp. ELW1
Projected from a reference pathway through KEGG orthologs, so not all of it need apply to this organism.
Only part of this genome's gene assignments is listed here.
Class: Metabolism > Carbohydrate metabolism

[Reactions]
  4-Aminobutanoate <=> Succinate semialdehyde. 4-Aminobutanoate + 2-Oxoglutarate <=> Succinate semialdehyde + L-Glutamate (R01648, EC 2.6.1.19). Catalysed by 4-aminobutyrate aminotransferase / (S)-3-amino-2-methylpropionate transaminase / 5-aminovalerate transaminase: gabT (ACRDU6_20715).
  Pyruvate => (S)-2-Acetolactate. (S)-2-Acetolactate + CO2 <=> 2 Pyruvate (R00226, EC 2.2.1.6). Catalysed by acetolactate synthase I/III small subunit: ilvN (ACRDU6_22950).
